AGORA2 Escherichia coli DEC7E: Ubiquinone and other terpenoid-quinone biosynthesis
Organism: Escherichia coli DEC7E
28 reactions and 17 genes.

reaction | equation | compartment | EC | gene rule | PMID
2OMMBOX: oxidoreductase | 2-Octaprenyl-3-methyl-6-methoxy-1,4-benzoquinone + Nicotinamide adenine dinucleotide phosphate - reduced + O2 -> Water + Nicotinamide adenine dinucleotide phosphate + 2-Octaprenyl-3-methyl-5-hydroxy-6-methoxy-1,4-benzoquinone | cytosol | 1.14.13.- | 868169.3.684_16.peg | -
DMQMT2: 3-demethylubiquinone-9 3-o-methyltransferase | S-Adenosyl-L-methionine + 2-Octaprenyl-3-methyl-5-hydroxy-6-methoxy-1,4-benzoquinone <-> S-Adenosyl-L-homocysteine + Ubiquinone-8 | cytosol | 2.1.1.64 | 868169.3.2483_11.peg or 868169.3.2483_11.peg | -
AMMQT72: S-adenosylmethione,2-demthylmenaquinone methyltransferase (menaquinone 7) | S-Adenosyl-L-homocysteine + Menaquinol 7 + Nicotinamide adenine dinucleotide phosphate -> 2-Demethylmenaquinone 7 + S-Adenosyl-L-methionine + Nicotinamide adenine dinucleotide phosphate - reduced | cytosol | - | - | -
DHNAOT7: 1,4-dihydroxy-2-naphthoate polyprenyltransferase | 2-Demethylmenaquinone 7 + Carbon dioxide + Nicotinamide adenine dinucleotide - reduced + Diphosphate -> 1,4-Dihydroxy-2-naphthoate + all-trans-Heptaprenyl diphosphate + Nicotinamide adenine dinucleotide | cytosol | 2.5.1.74 | - | -
DHNAOT: 1,4-dihydroxy-2-naphthoate octaprenyltransferase | 1,4-Dihydroxy-2-naphthoate + all-trans-Octaprenyl diphosphate -> 2-Demethylmenaquinone 8 + Carbon dioxide + proton + Diphosphate | cytosol | - | 868169.3.4181.peg | -
AMMQT8r: S-adenosylmethione:2-demthylmenaquinone methyltransferase (menaquinone 8) | 2-Demethylmenaquinone 8 + S-Adenosyl-L-methionine <-> S-Adenosyl-L-homocysteine + proton + Menaquinone 8 | cytosol | - | 868169.3.4080.peg | -
DHNAOT4: 1,4-dihydroxy-2-naphthoate octaprenyltransferase | 1,4-Dihydroxy-2-naphthoate + proton + all-trans-Octaprenyl diphosphate -> 2-Demethylmenaquinol 8 + Carbon dioxide + Diphosphate | cytosol | 2.5.1.74 | - | -
AMMQLT8: S-adenosylmethione:2-demthylmenaquinole methyltransferase (menaquinone 8) | 2-Demethylmenaquinol 8 + S-Adenosyl-L-methionine -> S-Adenosyl-L-homocysteine + proton + Menaquinol 8 | cytosol | 2.1.1.163 | - | -
DMQMT: 3-Dimethylubiquinonol 3-methyltransferase | 2-Octaprenyl-3-methyl-5-hydroxy-6-methoxy-1,4-benzoquinol + S-Adenosyl-L-methionine -> S-Adenosyl-L-homocysteine + proton + Ubiquinol-8 | cytosol | 2.1.1.64 | - | -
OHPHM: 2-octaprenyl-6-hydroxyphenol methylase | 2-Octaprenyl-6-hydroxyphenol + S-Adenosyl-L-methionine -> 2-Octaprenyl-6-methoxyphenol + S-Adenosyl-L-homocysteine + proton | cytosol | 2.1.1.222, 2.1.1.64 | 868169.3.2483_11.peg or 868169.3.2483_11.peg | -
2OMPHH: 2-octaprenyl-6-methoxyphenol hydroxylase | 2-Octaprenyl-6-methoxyphenol + O2 -> 2-Octaprenyl-6-methoxy-1,4-benzoquinone + Water | cytosol | 1.14.13.- | 868169.3.3205.peg | -
OMPHHX3: 2-octaprenyl-6-methoxyphenol hydroxylase (anaerobic) | 2-Octaprenyl-6-methoxyphenol + 2 ATP + 3 Water + Nicotinamide adenine dinucleotide -> 2-Octaprenyl-6-methoxy-1,4-benzoquinol + 2 ADP + 3 proton + Nicotinamide adenine dinucleotide - reduced + 2 hydrogenphosphate | cytosol | 1.14.13.- | - | -
OMBZLM: 2-Octaprenyl-6-methoxy-benzoquinol methylase | 2-Octaprenyl-6-methoxy-1,4-benzoquinol + S-Adenosyl-L-methionine -> 2-Octaprenyl-3-methyl-6-methoxy- 1,4-benzoquinol + S-Adenosyl-L-homocysteine + proton | cytosol | 2.1.1.201 | - | -
OMMBLHX3: 2-Octaprenyl-3-methyl-6-methoxy-1,4-benzoquinol hydroxylase (anaerobic) | 2-Octaprenyl-3-methyl-6-methoxy- 1,4-benzoquinol + 2 ATP + 3 Water + Nicotinamide adenine dinucleotide -> 2-Octaprenyl-3-methyl-5-hydroxy-6-methoxy-1,4-benzoquinol + 2 ADP + 3 proton + Nicotinamide adenine dinucleotide - reduced + 2 hydrogenphosphate | cytosol | 1.14.13.- | - | -
CHRPL: Chorismate pyruvate lyase | chorismate -> 4-hydroxybenzoate + Pyruvate | cytosol | 4.1.3.40 | 868169.3.4501_1.peg | -
HBZOPT: Hydroxybenzoate octaprenyltransferase | 4-hydroxybenzoate + all-trans-Octaprenyl diphosphate -> 3-Octaprenyl-4-hydroxybenzoate + Diphosphate | cytosol | 2.5.1.39 | 868169.3.4502_4.peg | -
OPHBDC: Octaprenyl-hydroxybenzoate decarboxylase | 3-Octaprenyl-4-hydroxybenzoate + proton -> 2-Octaprenylphenol + Carbon dioxide | cytosol | 4.1.1.- | 868169.3.4088_6.peg | -
NOPHMO: R04987 | 2-Octaprenylphenol + proton + Nicotinamide adenine dinucleotide phosphate - reduced + O2 -> 2-Octaprenyl-6-hydroxyphenol + Water + Nicotinamide adenine dinucleotide phosphate | cytosol | 1.14.13.- | 868169.3.3204.peg | -
OPHHX3: 2-Octaprenylphenol hydroxylase (anaerobic) | 2-Octaprenylphenol + 2 ATP + 3 Water + Nicotinamide adenine dinucleotide -> 2-Octaprenyl-6-hydroxyphenol + 2 ADP + 3 proton + Nicotinamide adenine dinucleotide - reduced + 2 hydrogenphosphate | cytosol | - | - | -
2S6HCC: 2 succinyl 6 hydroxy 2 4 cyclohexadiene 1 carboxylate synthase | 2-Oxoglutarate + proton + Isochorismate <-> 2-Succinyl-6-hydroxy-2,4-cyclohexadiene-1-carboxylate + Carbon dioxide + Pyruvate | cytosol | 4.2.99.20, 2.2.1.9 | - | -
SUCBZS: O-succinylbenzoate-CoA synthase | 2-Succinyl-6-hydroxy-2,4-cyclohexadiene-1-carboxylate -> Water + o-Succinylbenzoate | cytosol | 4.2.1.- | 868169.3.2513.peg | -
SUCBZL: o-succinylbenzoate-CoA ligase | ATP + Coenzyme A + o-Succinylbenzoate -> AMP + Diphosphate + O-Succinylbenzoyl-CoA | cytosol | 6.2.1.26 | 868169.3.2512.peg | -
DHNAS: 1,4-dihydroxy-2-naphthoyl-CoA synthase | proton + O-Succinylbenzoyl-CoA -> 1,4-Dihydroxy-2-naphthoyl-CoA + Water | cytosol | - | ECDEC7E_RS11485 | -
NCOAH: 1,4-dihydroxy-2-naphthoyl-CoA hydrolase | 1,4-Dihydroxy-2-naphthoyl-CoA + Water -> Coenzyme A + 1,4-Dihydroxy-2-naphthoate + proton | cytosol | - | 868169.3.1819.peg | -
NPHS: naphthoate synthase | O-Succinylbenzoyl-CoA -> Coenzyme A + 1,4-Dihydroxy-2-naphthoate | cytosol | 4.1.3.36 | 868169.3.2514.peg | -
ICHORS: isochorismate synthase | chorismate <-> Isochorismate | cytosol | 5.4.99.6 | 868169.3.2517.peg | -
SEPHCHS: 2-succinyl-5-enolpyruvyl-6-hydroxy-3-cyclohexene-1-carboxylic-acid synthase | 2-Oxoglutarate + proton + Isochorismate -> 2-Succinyl-5-enolpyruvyl-6-hydroxy-3-cyclohexene-1-carboxylate + Carbon dioxide | cytosol | 2.2.1.9 | 868169.3.2516.peg | -
SHCHCS3: 2-succinyl-6-hydroxy-2,4-cyclohexadiene-1-carboxylate synthase | 2-Succinyl-5-enolpyruvyl-6-hydroxy-3-cyclohexene-1-carboxylate -> 2-Succinyl-6-hydroxy-2,4-cyclohexadiene-1-carboxylate + Pyruvate | cytosol | 4.2.99.20 | 868169.3.2515.peg | -